Pathway: Sulfur relay system - Janthinobacterium sp. LM6
KEGG pathway jal04122
Organism: Janthinobacterium sp. LM6 (Prokaryotes > Bacteria > Betaproteobacteria > Janthinobacterium)
The steps and any description are KEGG's general ones. This genome's genes are matched to them by orthology.
Class: Genetic Information Processing > Folding, sorting and degradation

Ubiquitin and ubiquitin-like proteins (Ubls) are signalling messengers that control many cellular functions, such as cell proliferation, apoptosis, and DNA repair. It is suggested that Ub-protein modification evolved from prokaryotic sulfurtransfer systems. Molybdenum cofactor (Moco) and thiamin are sulfur-containing cofactors whose biosynthesis includes a key sulfur transfer step that uses unique sulfur carrier proteins, MoaD and ThiS. Ubiquitin, MoaD, and ThiS are all structurally related proteins whose C-termini are activated through adenylation by homologous E1-like enzymes. s2T biosynthesis may share similar chemistry with Moco and thiamin synthesis. In Saccharomyces cerevisiae, Urm1 and Uba4 function as part of a ubl protein conjugation system, though they have sequence homology to bacterial sulfur-transfer enzymes and the ability to function in sulfur transfer.

Interactions and regulation (reference wiring, genes placed by orthology):
- Key: -> activation, -| inhibition, => induced expression, =| repressed expression, --- binding, -+- dissociation, ..> indirect effect, -/- lost interaction, ... state change.
- BZG29_20890 [iscS]/BZG29_03030 [iscS] -> BZG29_05155 [TST]
- BZG29_20890 [iscS]/BZG29_03030 [iscS] -> BZG29_07145 [tusA]
- BZG29_14315 [moaD]/BZG29_02395 [moaD] --- BZG29_02635 [moeB]
- BZG29_14315 [moaD]/BZG29_02395 [moaD] -> BZG29_10710 [MOCS2B]
- BZG29_20890 [iscS]/BZG29_03030 [iscS] -> BZG29_02635 [moeB]

Genes:
- BZG29_20890: IscS subfamily cysteine desulfurase [K04487; EC 2.8.1.7]
- BZG29_03030: cysteine desulfurase [K04487; EC 2.8.1.7]
- BZG29_05155: sulfurtransferase [K01011; EC 2.8.1.1, 2.8.1.2]
- BZG29_07145: response regulator SirA [K04085; EC 2.8.1.-]
- BZG29_27015: tRNA 2-thiouridine(34) synthase MnmA [K00566; EC 2.8.1.13]
- BZG29_10710: molybdenum cofactor biosynthesis protein MoaE [K03635; EC 2.8.1.12]
- BZG29_23070: cyclic pyranopterin phosphate synthase MoaA [K03639; EC 4.1.99.22]
- BZG29_09210: cyclic pyranopterin phosphate synthase MoaA [K03639; EC 4.1.99.22]
- BZG29_13920: cyclic pyranopterin phosphate synthase MoaA [K03639; EC 4.1.99.22]
- BZG29_14315: molybdopterin converting factor subunit 1 [K03636]
- BZG29_02395: thiamine biosynthesis protein ThiS [K03636]
- BZG29_02635: molybdopterin biosynthesis protein MoeB [K21029; EC 2.7.7.80]
- BZG29_26265: molybdenum cofactor biosynthesis protein C [K03637; EC 4.6.1.17]
- BZG29_25755: molybdopterin adenylyltransferase [K03831; EC 2.7.7.75]
- BZG29_05075: thiamine biosynthesis protein ThiS [K03154]

Compounds on the reference map, across all species:
S-Adenosyl-L-methionine; L-Alanine; GTP; L-Cysteine; Thiamine; tRNA uridine; O-Acetyl-L-serine; Molybdopterin; tRNA containing 2-thiouridine; Molybdoenzyme molybdenum cofactor; Precursor Z

Related pathways:
- Cysteine and methionine metabolism; Thiamine metabolism; Folate biosynthesis
